Path2Models BMID000000141773: alpha-Linolenic acid metabolism
Organism: Leifsonia xyli subsp. xyli (strain CTCB07)
6 reactions and 2 genes.
The model assigns no subsystems; reactions are grouped by the KEGG pathway of their KEGG reaction, so a group may be only a fragment of its pathway. Arrows are two-way because the pipeline did not curate directions.

1. R07896, EC 1.3.3.6
   FADH2 + OPC4-trans-2-enoyl-CoA <-> OPC4-CoA + FAD  (intracellular)
   Genes: Lxx21820

2. R07895, EC 2.3.1.16
   CoA + OPC6-3-ketoacyl-CoA <-> acetyl-CoA(4-) + OPC4-CoA  (intracellular)
   Genes: Lxx10480

3. R07899, EC 2.3.1.16
   CoA + OPC4-3-ketoacyl-CoA <-> acetyl-CoA(4-) + jasmonoyl-CoA  (intracellular)
   Genes: Lxx10480

4. R07891, EC 2.3.1.16
   CoA + OPC8-3-ketoacyl-CoA <-> acetyl-CoA(4-) + OPC6-CoA  (intracellular)
   Genes: Lxx10480

5. R07892, EC 1.3.3.6
   FADH2 + OPC6-trans-2-enoyl-CoA <-> OPC6-CoA + FAD  (intracellular)
   Genes: Lxx21820

6. R07888, EC 1.3.3.6
   FADH2 + OPC8-trans-2-enoyl-CoA <-> OPC8-CoA + FAD  (intracellular)
   Genes: Lxx21820